A KEGG organism pathway
Organism: Weissella tructae W-1 (Prokaryotes > Bacteria > Bacilli > Weissella)
Projected from a reference pathway through KEGG orthologs, so not all of it need apply to this organism.
Only part of this genome's gene assignments is listed here.

[Reactions]
* D-Glucose 1-phosphate <=> UDP-glucose. UTP + D-Glucose 1-phosphate <=> Diphosphate + UDP-glucose (R00289, EC 2.7.7.9). Catalysed by UTP--glucose-1-phosphate uridylyltransferase: galU (KHQ32_01075).
* N-Acetyl-alpha-D-glucosamine 1-phosphate => UDP-N-acetyl-alpha-D-glucosamine. UTP + N-Acetyl-alpha-D-glucosamine 1-phosphate <=> Diphosphate + UDP-N-acetyl-alpha-D-glucosamine (R00416, EC 2.7.7.23). Catalysed by bifunctional UDP-N-acetylglucosamine pyrophosphorylase / glucosamine-1-phosphate N-acetyltransferase: glmU (KHQ32_00310).

Name of this pathway: O-Antigen nucleotide sugar biosynthesis - Weissella tructae W-1
KEGG pathway wtr00541
Class: Metabolism > Glycan biosynthesis and metabolism
